EMBL GEMs Corynebacterium halotolerans 307 CHAL: Lipids
Organism: Corynebacterium halotolerans 307 CHAL
4 reactions and 2 genes.
The model file names no subsystems; reactions are grouped by the subsystem or pathway that their identifiers have in BiGG, VMH, KEGG or MetaCyc, so a group may be only a fragment of its pathway.

1. Acetyl CoA C acyltransferase  decanoyl CoA, EC 2.3.1.16
   Acetyl-CoA + Decanoyl CoA <=> 3-Oxododecanoyl-CoA + CoA  (cytosol)

2. Acetyl CoA C acyltransferase  dodecanoyl CoA
   Acetyl-CoA + Dodecanoyl CoA n C120CoA <=> 3-Oxotetradecanoyl-CoA + CoA  (cytosol)

3. Acyl CoA dehydrogenase  decanoyl CoA, EC 1.1.1, 1.3.99.3
   NAD+ + Decanoyl CoA <=> Trans-Dec-2-enoyl-CoA + H+ + NADH  (cytosol)
   Genes: WP_048742488.1 or WP_048742799.1

4. Acyl CoA dehydrogenase  dodecanoyl CoA
   NAD+ + Dodecanoyl CoA n C120CoA <=> H+ + NADH + Trans Dodec 2 enoyl CoA  (cytosol)
   Genes: WP_048742488.1 or WP_048742799.1